Path2Models BMID000000140836: Glycerophospholipid metabolism
Organism: Kluyveromyces lactis (strain ATCC 8585 / CBS 2359 / DSM 70799 / NBRC 1267 / NRRL Y-1140 / WM37)
44 reactions and 30 genes.
The model assigns no subsystems; reactions are grouped by the KEGG pathway of their KEGG reaction, so a group may be only a fragment of its pathway. Arrows are two-way because the pipeline did not curate directions.

1. CDP-diacylglycerol:L-serine 3-phosphatidyltransferase (MNXR58187_i), EC 2.7.8.8
   H(+) + CMP + 3-sn-phosphatidyl-L-serine <-> a CDP-diacylglycerol + L-serine  (intracellular)
   Genes: KLLA0F09955g
   KEGG R01800

2. CDP-diacylglycerol:myo-inositol 3-phosphatidyltransferase (MNXR8432_i), EC 2.7.8.11
   H(+) + CMP + a 1-phosphatidyl-1D-myo-inositol <-> myo-inositol + a CDP-diacylglycerol  (intracellular)
   Genes: KLLA0D15037g
   KEGG R01802

3. CTP:phosphatidate cytidyltransferase (MNXR5890_i), EC 2.7.7.41
   H(+) + diphosphate(3-) + a CDP-diacylglycerol <-> H(+) + a 1,2-diacylglycerol-3-phosphate + CTP(3-)  (intracellular)
   Genes: KLLA0F24640g
   KEGG R01799

4. 1,2-diacyl-sn-glycerol 3-phosphate phosphohydrolase (MNXR4097_i), EC 3.1.3.4, 3.1.3.81
   1,2-diacyl-sn-glycerol + phosphate <-> a 1,2-diacylglycerol-3-phosphate + H2O  (intracellular)
   Genes: KLLA0D09867g or KLLA0F08635g
   KEGG R02239

5. acyl-CoA:1-acyl-sn-glycerol-3-phosphate 2-O-acyltransferase (MNXR7806_i), EC 2.3.1.51
   a 1,2-diacylglycerol-3-phosphate + CoA <-> 1-acyl-sn-glycerol 3-phosphate + acyl-CoA  (intracellular)
   Genes: KLLA0A07557g or KLLA0E01233g or KLLA0F20163g
   KEGG R02241

6. acyl-CoA:sn-glycerol-3-phosphate 1-O-acyltransferase (MNXR6027_i), EC 2.3.1.15
   CoA + 1-acyl-sn-glycerol 3-phosphate <-> acyl-CoA + sn-glycerol 3-phosphate(2-)  (intracellular)
   Genes: KLLA0B10538g or KLLA0F16104g
   KEGG R00851

7. Acyl-CoA:glycerone-phosphate O-acyltransferase (MNXR7799_i), EC 2.3.1.42
   CoA + 1-acylglycerone 3-phosphate <-> acyl-CoA + glycerone phosphate  (intracellular)
   Genes: KLLA0B10538g or KLLA0F16104g
   KEGG R01013

8. Acyl-CoA:1-acyl-sn-glycero-3-phosphocholine O-acyltransferase (MNXR56278_i), EC 2.3.1.23, 2.3.1.51
   a 1,2-diacyl-sn-glycero-3-phosphocholine + CoA <-> acyl-CoA + 1-acylglycerophosphocholine  (intracellular)
   Genes: KLLA0F20163g
   KEGG R01318

9. Phosphatidylcholine 2-acylhydrolase (MNXR59236_i), EC 3.1.1.4
   H(+) + fatty acid anion + 1-acylglycerophosphocholine <-> H(+) + a 1,2-diacyl-sn-glycero-3-phosphocholine + H2O  (intracellular)
   Genes: KLLA0A07557g
   KEGG R01313, R01315

10. CDP-choline:1,2-diacyl-sn-glycerol cholinephosphotransferase (MNXR25388_i), EC 2.7.8.2
   H(+) + a 1,2-diacyl-sn-glycero-3-phosphocholine + CMP <-> CDP-choline(1-) + 1,2-diacyl-sn-glycerol  (intracellular)
   Genes: KLLA0F24354g
   KEGG R01321

11. S-adenosyl-L-methionine:1,2-diacyl-sn-glycerol 3-amino-3-carboxypropyltransferase (MNXR22077_i)
   H(+) + a diacylglycerolhomoserine + 5'-S-methyl-5'-thioadenosine <-> S-adenosyl-L-methionine + 1,2-diacyl-sn-glycerol  (intracellular)
   Genes: KLLA0F22198g
   KEGG R09072

12. CTP:1,2-diacyl-sn-glycerol 3-phosphotransferase (MNXR61271_i), EC 2.7.1.174
   H(+) + a 1,2-diacylglycerol-3-phosphate + CDP <-> 1,2-diacyl-sn-glycerol + CTP(3-)  (intracellular)
   Genes: KLLA0F08635g or KLLA0D09867g
   KEGG R09944

13. ATP:1,2-diacylglycerol 3-phosphotransferase (MNXR1417_i), EC 2.7.1.107
   H(+) + a 1,2-diacylglycerol-3-phosphate + ADP <-> ATP + 1,2-diacyl-sn-glycerol  (intracellular)
   Genes: KLLA0D09867g or KLLA0F08635g
   KEGG R02240

14. CTP:choline-phosphate cytidylyltransferase (MNXR1143_i), EC 2.7.7.15
   H(+) + choline phosphate + CTP(3-) <-> H(+) + diphosphate(3-) + CDP-choline(1-)  (intracellular)
   Genes: KLLA0E16611g
   KEGG R01890

15. CTP:ethanolamine-phosphate cytidylyltransferase (MNXR4163_i), EC 2.7.7.14
   H(+) + diphosphate(3-) + CDP-ethanolamine(1-) <-> H(+) + phosphoethanolamine + CTP(3-)  (intracellular)
   Genes: KLLA0C18139g
   KEGG R02038

16. S-Adenosyl-L-methionine:phosphatidylethanolamine N-methyltransferase (MNXR56801_i), EC 2.1.1.17
   H(+) + S-adenosyl-L-homocysteine + phosphatidyl-N-methylethanolamine <-> S-adenosyl-L-methionine + sn-glycero-3-phosphoethanolamine zwitterion  (intracellular)
   Genes: KLLA0F18282g
   KEGG R02056

17. S-adenosylmethionine:diacylglycerylhomoserine N-methyltransferase (diacylglyceryl-N,N,N-trimethylhomoserine-forming) (MNXR22078_i)
   3 H(+) + a diacylglyceryl-N,N,N-trimethylhomoserine + 3 S-adenosyl-L-homocysteine <-> a diacylglycerolhomoserine + 3 S-adenosyl-L-methionine  (intracellular)
   Genes: KLLA0F22198g
   KEGG R09073

18. S-Adenosyl-L-methionine:phosphatidyl-N-dimethylethanolamine N-methyltransferase (MNXR35594_i), EC 2.1.1.16, 2.1.1.71
   H(+) + a 1,2-diacyl-sn-glycero-3-phosphocholine + S-adenosyl-L-homocysteine <-> S-adenosyl-L-methionine + phosphatidyl-N,N-dimethylethanolamine  (intracellular)
   Genes: KLLA0B14234g
   KEGG R01320

19. S-Adenosyl-L-methionine:phosphatidyl-N-methylethanolamine N-methyltransferase (MNXR48573_i), EC 2.1.1.16, 2.1.1.71
   H(+) + S-adenosyl-L-homocysteine + phosphatidyl-N,N-dimethylethanolamine <-> S-adenosyl-L-methionine + phosphatidyl-N-methylethanolamine  (intracellular)
   Genes: KLLA0B14234g
   KEGG R03424

20. Phosphatidylethanolamine phosphatidohydrolase (MNXR56087_i), EC 3.1.4.4
   H2O + sn-glycero-3-phosphoethanolamine zwitterion <-> a 1,2-diacylglycerol-3-phosphate + ethanolamine  (intracellular)
   Genes: KLLA0F21274g
   KEGG R02051

21. Phosphatidylcholine phosphatidohydrolase (MNXR25497_i), EC 3.1.4.4
   H(+) + a 1,2-diacylglycerol-3-phosphate + choline <-> a 1,2-diacyl-sn-glycero-3-phosphocholine + H2O  (intracellular)
   Genes: KLLA0F21274g
   KEGG R01310

22. sn-Glycero-3-phosphoethanolamine glycerophosphohydrolase (MNXR2803_i), EC 3.1.4.2, 3.1.4.46
   H2O + sn-glycero-3-phosphoethanolamine zwitterion <-> H(+) + ethanolamine + sn-glycerol 3-phosphate(2-)  (intracellular)
   Genes: KLLA0B02464g
   KEGG R01470

23. L-1-phosphatidylethanolamine:L-serine phosphatidyltransferase (MNXR57369_i), EC 2.7.8.29
   ethanolamine + 3-sn-phosphatidyl-L-serine <-> sn-glycero-3-phosphoethanolamine zwitterion + L-serine  (intracellular)
   Genes: KLLA0D08096g or KLLA0F14927g
   KEGG R07376

24. Phosphatidylethanolamine 2-acylhydrolase (MNXR56216_i), EC 3.1.1.4
   H2O + sn-glycero-3-phosphoethanolamine zwitterion <-> H(+) + fatty acid anion + 1-acyl-sn-glycero-3-phosphoethanolamine  (intracellular)
   Genes: KLLA0A07557g
   KEGG R02053

25. 1-Acyl-sn-glycero-3-phosphoethanolamine aldehydohydrolase (MNXR56242_i), EC 3.1.1.5
   H2O + 1-acyl-sn-glycero-3-phosphoethanolamine <-> H(+) + sn-glycero-3-phosphoethanolamine zwitterion + fatty acid anion  (intracellular)
   Genes: KLLA0B05225g or KLLA0C05940g
   KEGG R03416

26. L-2-Lysophosphatidylethanolamine aldehydohydrolase (MNXR5602_i), EC 3.1.1.5
   H2O + 2-acyl-sn-glycero-3-phosphoethanolamine <-> sn-glycero-3-phosphoethanolamine zwitterion + fatty acid anion  (intracellular)
   Genes: KLLA0B05225g
   KEGG R03417

27. R02744 (MNXR56382_i), EC 3.1.1.5
   H2O + 2-acylglycerophosphocholine <-> H(+) + L-alpha-glycerophosphocholine + fatty acid anion  (intracellular)
   Genes: KLLA0B05225g
   KEGG R02744, R02747

28. 1-Acyl-sn-glycero-3-phosphocholine acylhydrolase (MNXR54747_i), EC 3.1.1.4, 3.1.1.5
   H2O + 1-acylglycerophosphocholine <-> L-alpha-glycerophosphocholine + fatty acid anion  (intracellular)
   Genes: KLLA0B05225g or KLLA0C05940g
   KEGG R02746, R07291

29. cardiolipin acylhydrolase (MNXR61018_i), EC 3.1.1.-
   H2O + a cardiolipin <-> H(+) + a monolysocardiolipin + fatty acid anion  (intracellular)
   Genes: KLLA0B12914g
   KEGG R09038

30. R09037 (MNXR61017_i), EC 2.3.1.-
   CoA + a cardiolipin <-> a monolysocardiolipin + acyl-CoA  (intracellular)
   Genes: KLLA0B10978g
   KEGG R09037

31. Acyl-CoA:1-acyl-sn-glycero-3-phosphoethanolamine O-acyltransferase (MNXR56385_i), EC 2.3.1.23, 2.3.1.51
   CoA + sn-glycero-3-phosphoethanolamine zwitterion <-> acyl-CoA + 1-acyl-sn-glycero-3-phosphoethanolamine  (intracellular)
   Genes: KLLA0F20163g
   KEGG R04480

32. acyl-CoA:1-acyl-sn-glycero-3-phosphoinositol O-acyltransferase (MNXR61014_i), EC 2.3.1.-, 2.3.1.51
   CoA + a 1-phosphatidyl-1D-myo-inositol <-> acyl-CoA + 1-acylglycerophosphoinositol  (intracellular)
   Genes: KLLA0F20163g
   KEGG R09034

33. acyl-CoA:1-acyl-sn-glycero-3-phosphoglycerol O-acyltransferase (MNXR61016_i), EC 2.3.1.-, 2.3.1.51
   CoA + sn-glycerol 3-phosphate(2-) <-> acyl-CoA + 1-acyl-sn-glycero-3-phosphoglycerol  (intracellular)
   Genes: KLLA0F20163g
   KEGG R09036

34. acyl-CoA:1-acyl-sn-glycero-3-phosphoserine O-acyltransferase (MNXR61015_i), EC 2.3.1.-, 2.3.1.51
   CoA + 3-sn-phosphatidyl-L-serine <-> 1-acyl-sn-glycero-3-phosphoserine + acyl-CoA  (intracellular)
   Genes: KLLA0F20163g
   KEGG R09035

35. sn-Glycero-3-phosphocholine glycerophosphohydrolase (MNXR2802_i), EC 3.1.4.2, 3.1.4.46
   H2O + L-alpha-glycerophosphocholine <-> H(+) + sn-glycerol 3-phosphate(2-) + choline  (intracellular)
   Genes: KLLA0B02464g
   KEGG R01030

36. ATP:choline phosphotransferase (MNXR1153_i), EC 2.7.1.32
   H(+) + choline phosphate + ADP <-> ATP + choline  (intracellular)
   Genes: KLLA0D16500g
   KEGG R01021

37. Phosphocholine phosphohydrolase (MNXR1142_i), EC 2.7.7.15, 3.1.3.75
   H2O + choline phosphate <-> phosphate + choline  (intracellular)
   Genes: KLLA0D16500g
   KEGG R06871

38. sn-Glycerol-3-phosphate:NAD+ 2-oxidoreductase (MNXR2438_i), EC 1.1.1.261, 1.1.1.8, 1.1.1.94
   H(+) + NADH(2-) + glycerone phosphate <-> sn-glycerol 3-phosphate(2-) + NAD(+)  (intracellular)
   Genes: KLLA0C04004g
   KEGG R00842

39. sn-Glycerol-3-phosphate:(acceptor) 2-oxidoreductase (MNXR55514_i), EC 1.1.5.3, 1.1.99.5
   H(+) + sn-glycerol 3-phosphate(2-) + FAD <-> H(+) + FADH2 + glycerone phosphate  (intracellular)
   Genes: KLLA0A00418g
   KEGG R00848

40. CDP-diacylglycerol:sn-glycerol-3-phosphate 3-phosphatidyltransferase (MNXR1099_i), EC 2.7.8.5
   H(+) + CMP + 3-(3-sn-phosphatidyl)-sn-glycerol 1-phosphate <-> a CDP-diacylglycerol + sn-glycerol 3-phosphate(2-)  (intracellular)
   Genes: KLLA0A08580g
   KEGG R01801

41. CDP-diacylglycerol:phosphatidylglycerol 3-phosphatidyltransferase (MNXR59314_i), EC 2.7.8.-, 2.7.8.5
   H(+) + CMP + a cardiolipin <-> a CDP-diacylglycerol + sn-glycerol 3-phosphate(2-)  (intracellular)
   Genes: KLLA0F05027g
   KEGG R02030

42. R07390 (MNXR56282_i), EC 2.7.8.-
   alditol + a cardiolipin <-> 2 sn-glycerol 3-phosphate(2-)  (intracellular)
   Genes: KLLA0F05027g
   KEGG R07390

43. Phsophatidyl-L-serine carboxy-lyase (MNXR56304_i), EC 4.1.1.65
   H(+) + 3-sn-phosphatidyl-L-serine <-> CO(2) + sn-glycero-3-phosphoethanolamine zwitterion  (intracellular)
   Genes: KLLA0D08096g or KLLA0F14927g
   KEGG R02055

44. R02756 (MNXR476_i), EC 1.1.1.101
   H(+) + 1-acylglycerone 3-phosphate + NADPH <-> 1-acyl-sn-glycerol 3-phosphate + NADP(+)  (intracellular)
   Genes: KLLA0F04455g
   KEGG R02756

Genes: KLLA0F09955g, KLLA0D09867g, KLLA0F08635g, KLLA0A07557g, KLLA0E01233g, KLLA0F20163g, KLLA0B10538g, KLLA0F16104g, KLLA0D15037g, KLLA0F24354g, KLLA0E16611g, KLLA0D16500g, KLLA0C18139g, KLLA0F21274g, KLLA0B02464g, KLLA0C04004g, KLLA0A00418g, KLLA0B05225g, KLLA0C05940g, KLLA0F24640g, KLLA0F04455g, KLLA0D08096g, KLLA0F14927g, KLLA0F18282g, KLLA0A08580g, KLLA0F05027g, KLLA0B10978g, KLLA0B12914g, KLLA0F22198g, KLLA0B14234g